Glycine and Serine Metabolism in an organism or community that the file does not name
Subsystem of SRR9205748.asm1 (Gibbons-Lab/2021_microbiome_course_data), a genome-scale metabolic model of an organism or community that the file does not name. It holds 14 reactions and 19 genes.
The model file names no subsystems; reactions are grouped by the subsystem or pathway that their identifiers have in BiGG, VMH, KEGG or MetaCyc, so a group may be only a fragment of its pathway.

1. (S)-alpha-hydroxyglutarate dehydrogenase (AHGDx), EC 1.1.1.272, 1.1.1.399
   (S)-2-Hydroxyglutarate + Nicotinamide adenine dinucleotide <=> 2-Oxoglutarate + H+ + Nicotinamide adenine dinucleotide - reduced  (cytosol)
   Genes: k141_81_37
   MetaNetX MNXR95630

2. D-serine dehydrogenase (DSERDHr)
   Nicotinamide adenine dinucleotide phosphate + D-Serine <=> 2-Aminomalonate semialdehyde + H+ + Nicotinamide adenine dinucleotide phosphate - reduced  (cytosol)
   Genes: k141_5_69
   Rhea 30107, 30108; MetaNetX MNXR97797

3. L-serine dehydrogenase (LSERDHr), EC 1.1.1.276
   Nicotinamide adenine dinucleotide phosphate + L-Serine <=> 2-Aminomalonate semialdehyde + H+ + Nicotinamide adenine dinucleotide phosphate - reduced  (cytosol)
   Genes: k141_5_69
   Rhea 21596, 21597; KEGG R06126; MetaNetX MNXR101242

4. Glycerate kinase (GLYCK2), EC 2.7.1.165, 2.7.1.31
   ATP + (R)-Glycerate => D-Glycerate 2-phosphate + ADP + H+  (cytosol)
   Genes: k141_2_282
   Rhea 27377, 27378; KEGG R08572; MetaNetX MNXR100329

5. Homoserine dehydrogenase  NADH   irreversible (HSDxi), EC 1.1.1.3
   L-Aspartate 4-semialdehyde + H+ + Nicotinamide adenine dinucleotide - reduced => L-Homoserine + Nicotinamide adenine dinucleotide  (cytosol)
   Genes: k141_63_6
   Rhea 15757, 15758; KEGG R01773; MetaNetX MNXR100735

6. Phosphoglycerate dehydrogenase (PGCD), EC 1.1.1.95
   3-Phospho-D-glycerate + Nicotinamide adenine dinucleotide => 3-Phosphohydroxypyruvate + H+ + Nicotinamide adenine dinucleotide - reduced  (cytosol)
   Genes: k141_21_3 or k141_64_13 or k141_81_37 or k141_81_91 or (k141_64_13 and k141_81_37)
   Rhea 12641, 12642; KEGG R01513; MetaNetX MNXR102527

7. Phosphoserine transaminase (PSERT), EC 2.6.1.52
   3-Phosphohydroxypyruvate + L-Glutamate => 2-Oxoglutarate + O-Phospho-L-serine  (cytosol)
   Genes: k141_39_24 or k141_81_90
   Rhea 14329, 14330; KEGG R04173; MetaNetX MNXR103225

8. Phosphoserine phosphatase (L-serine) (PSP_L), EC 3.1.3.3
   H2O + O-Phospho-L-serine => Phosphate + L-Serine  (cytosol)
   Genes: k141_102_115
   Rhea 21208, 21209; KEGG R00582; MetaNetX MNXR103260

9. Glycine hydroxymethyltransferase, reversible (GHMT2r), EC 2.1.2.1
   L-Serine + 5,6,7,8-Tetrahydrofolate <=> Glycine + H2O + 5,10-Methylenetetrahydrofolate  (cytosol)
   Genes: k141_57_346
   Rhea 15481, 15482; KEGG R00945; MetaNetX MNXR100142

10. Glycine C-acetyltransferase (GLYAT), EC 2.3.1.29, 2.3.1.37
   Acetyl-CoA + Glycine <=> L-2-Amino-3-oxobutanoate + Coenzyme A  (cytosol)
   Genes: k141_65_15
   Rhea 20736, 20737; KEGG R00371; MetaNetX MNXR100313

11. L-serine deaminase (SERD_L), EC 4.3.1.15, 4.3.1.17, 4.3.1.19
   L-Serine => Ammonium + Pyruvate  (cytosol)
   Genes: k141_50_56 or k141_52_19
   Rhea 19169, 19170; KEGG R00220, R00223; MetaNetX MNXR104339

12. Sarcosine oxidase (SARCOX), EC 1.5.3.1
   H2O + O2 + Sarcosine => Formaldehyde + Glycine + Hydrogen peroxide  (cytosol)
   Genes: k141_44_308
   Rhea 13313, 13314; KEGG R00610; MetaNetX MNXR104272

13. D-serine deaminase (SERD_D), EC 4.3.1.18
   D-Serine => Ammonium + Pyruvate  (cytosol)
   Genes: k141_52_19
   Rhea 13977, 13978; KEGG R00221; MetaNetX MNXR104338

14. L-threonine dehydrogenase (THRD), EC 1.1.1.103
   Nicotinamide adenine dinucleotide + L-Threonine => L-2-Amino-3-oxobutanoate + H+ + Nicotinamide adenine dinucleotide - reduced  (cytosol)
   Genes: k141_64_237 or k141_64_419 or k141_65_14 or k141_70_14
   Rhea 13161, 13162; KEGG R01465; MetaNetX MNXR103402